Model Exported from COBRA Toolbox (emilpaulitz/PCM): Water-water cycle (part 16 of 16)
Organism: an organism or community that the file does not name
8 reactions and 68 genes.

(continued) ATIshikawa_1G51060 and ATIshikawa_2G45920 and ATIshikawa_4G20040 and ATIshikawa_4G36410 and ATIshikawa_5G62350 and AtCg00510 and AtCg00630 and AtCg01060) or (ATIshikawa_CG10530 and ATIshikawa_CG10670 and ATIshikawa_1G12090 and ATIshikawa_1G17260 and ATIshikawa_1G37180 and ATIshikawa_1G38110 and ATIshikawa_1G47890 and ATIshikawa_1G51060 and ATIshikawa_2G45920 and ATIshikawa_4G20040 and ATIshikawa_4G36410 and ATIshikawa_5G62350 and AtCg00510 and AtCg00630 and AtCg01060) or (ATIshikawa_CG10320 and ATIshikawa_CG10820 and ATIshikawa_1G12090 and ATIshikawa_1G17260 and ATIshikawa_1G37180 and ATIshikawa_1G38110 and ATIshikawa_1G47890 and ATIshikawa_1G51060 and ATIshikawa_2G45920 and ATIshikawa_4G20040 and ATIshikawa_4G36410 and ATIshikawa_5G62350 and AtCg00510 and AtCg00630 and AtCg01060) or (ATIshikawa_CG10470 and ATIshikawa_CG10660 and ATIshikawa_1G12090 and ATIshikawa_1G17260 and ATIshikawa_1G37180 and ATIshikawa_1G38110 and ATIshikawa_1G47890 and ATIshikawa_1G51060 and ATIshikawa_2G45920 and ATIshikawa_4G20040 and ATIshikawa_4G36410 and ATIshikawa_5G62350 and AtCg00510 and AtCg00630 and AtCg01060) or (ATIshikawa_CG10460 and ATIshikawa_CG10670 and ATIshikawa_1G12090 and ATIshikawa_1G17260 and ATIshikawa_1G37180 and ATIshikawa_1G38110 and ATIshikawa_1G47890 and ATIshikawa_1G51060 and ATIshikawa_2G45920 and ATIshikawa_4G20040 and ATIshikawa_4G36410 and ATIshikawa_5G62350 and AtCg00510 and AtCg00630 and AtCg01060) or (ATIshikawa_CG10320 and ATIshikawa_CG10810 and ATIshikawa_1G12090 and ATIshikawa_1G17260 and ATIshikawa_1G37180 and ATIshikawa_1G38110 and ATIshikawa_1G47890 and ATIshikawa_1G51060 and ATIshikawa_2G45920 and ATIshikawa_4G20040 and ATIshikawa_4G36410 and ATIshikawa_5G62350 and AtCg00510 and AtCg00630 and AtCg01060) or (ATIshikawa_CG10530 and ATIshikawa_CG10540 and ATIshikawa_1G12090 and ATIshikawa_1G17260 and ATIshikawa_1G37180 and ATIshikawa_1G38110 and ATIshikawa_1G47890 and ATIshikawa_1G51060 and ATIshikawa_2G45920 and ATIshikawa_4G20040 and ATIshikawa_4G36410 and ATIshikawa_5G62350 and AtCg00510 and AtCg00630 and AtCg01060) or (ATIshikawa_CG10470 and ATIshikawa_CG10530 and ATIshikawa_1G12090 and ATIshikawa_1G17260 and ATIshikawa_1G37180 and ATIshikawa_1G38110 and ATIshikawa_1G47890 and ATIshikawa_1G51060 and ATIshikawa_2G45920 and ATIshikawa_4G20040 and ATIshikawa_4G36410 and ATIshikawa_5G62350 and AtCg00510 and AtCg00630 and AtCg01060) or (ATIshikawa_CG10460 and ATIshikawa_CG10540 and ATIshikawa_1G12090 and ATIshikawa_1G17260 and ATIshikawa_1G37180 and ATIshikawa_1G38110 and ATIshikawa_1G47890 and ATIshikawa_1G51060 and ATIshikawa_2G45920 and ATIshikawa_4G20040 and ATIshikawa_4G36410 and ATIshikawa_5G62350 and AtCg00510 and AtCg00630 and AtCg01060) or (ATIshikawa_CG10320 and ATIshikawa_CG10670 and ATIshikawa_1G12090 and ATIshikawa_1G17260 and ATIshikawa_1G37180 and ATIshikawa_1G38110 and ATIshikawa_1G47890 and ATIshikawa_1G51060 and ATIshikawa_2G45920 and ATIshikawa_4G20040 and ATIshikawa_4G36410 and ATIshikawa_5G62350 and AtCg00510 and AtCg00630 and AtCg01060) or (ATIshikawa_CG10320 and ATIshikawa_CG10660 and ATIshikawa_1G12090 and ATIshikawa_1G17260 and ATIshikawa_1G37180 and ATIshikawa_1G38110 and ATIshikawa_1G47890 and ATIshikawa_1G51060 and ATIshikawa_2G45920 and ATIshikawa_4G20040 and ATIshikawa_4G36410 and ATIshikawa_5G62350 and AtCg00510 and AtCg00630 and AtCg01060) or (ATIshikawa_CG10460 and ATIshikawa_CG10470 and ATIshikawa_1G12090 and ATIshikawa_1G17260 and ATIshikawa_1G37180 and ATIshikawa_1G38110 and ATIshikawa_1G47890 and ATIshikawa_1G51060 and ATIshikawa_2G45920 and ATIshikawa_4G20040 and ATIshikawa_4G36410 and ATIshikawa_5G62350 and AtCg00510 and AtCg00630 and AtCg01060) or (ATIshikawa_CG10320 and ATIshikawa_CG10540 and ATIshikawa_1G12090 and ATIshikawa_1G17260 and ATIshikawa_1G37180 and ATIshikawa_1G38110 and ATIshikawa_1G47890 and ATIshikawa_1G51060 and ATIshikawa_2G45920 and ATIshikawa_4G20040 and ATIshikawa_4G36410 and ATIshikawa_5G62350 and AtCg00510 and AtCg00630 and AtCg01060) or (ATIshikawa_CG10320 and ATIshikawa_CG10530 and ATIshikawa_1G12090 and ATIshikawa_1G17260 and ATIshikawa_1G37180 and ATIshikawa_1G38110 and ATIshikawa_1G47890 and ATIshikawa_1G51060 and ATIshikawa_2G45920 and ATIshikawa_4G20040 and ATIshikawa_4G36410 and ATIshikawa_5G62350 and AtCg00510 and AtCg00630 and AtCg01060) or (ATIshikawa_CG10320 and ATIshikawa_CG10470 and ATIshikawa_1G12090 and ATIshikawa_1G17260 and ATIshikawa_1G37180 and ATIshikawa_1G38110 and ATIshikawa_1G47890 and ATIshikawa_1G51060 and ATIshikawa_2G45920 and ATIshikawa_4G20040 and ATIshikawa_4G36410 and ATIshikawa_5G62350 and AtCg00510 and AtCg00630 and AtCg01060) or (ATIshikawa_CG10320 and ATIshikawa_CG10460 and ATIshikawa_1G12090 and ATIshikawa_1G17260 and ATIshikawa_1G37180 and ATIshikawa_1G38110 and ATIshikawa_1G47890 and ATIshikawa_1G51060 and ATIshikawa_2G45920 and ATIshikawa_4G20040 and ATIshikawa_4G36410 and ATIshikawa_5G62350 and AtCg00510 and AtCg00630 and AtCg01060) or (ATIshikawa_CG10810 and ATIshikawa_CG11060 and ATIshikawa_1G12090 and ATIshikawa_1G17260 and ATIshikawa_1G37180 and ATIshikawa_1G38110 and ATIshikawa_1G51060 and ATIshikawa_2G20310 and ATIshikawa_2G45920 and ATIshikawa_3G25250 and ATIshikawa_4G20040 and ATIshikawa_5G62350 and AtCg00510 and AtCg00630 and AtCg01060) or (ATIshikawa_CG10810 and ATIshikawa_CG10950 and ATIshikawa_1G12090 and ATIshikawa_1G17260 and ATIshikawa_1G37180 and ATIshikawa_1G38110 and ATIshikawa_1G51060 and ATIshikawa_2G20310 and ATIshikawa_2G45920 and ATIshikawa_3G25250 and ATIshikawa_4G20040 and ATIshikawa_5G62350 and AtCg00510 and AtCg00630 and AtCg01060) or (ATIshikawa_CG10660 and ATIshikawa_CG11060 and ATIshikawa_1G12090 and ATIshikawa_1G17260 and ATIshikawa_1G37180 and ATIshikawa_1G38110 and ATIshikawa_1G51060 and ATIshikawa_2G20310 and ATIshikawa_2G45920 and ATIshikawa_3G25250 and ATIshikawa_4G20040 and ATIshikawa_5G62350 and AtCg00510 and AtCg00630 and AtCg01060) or (ATIshikawa_CG10810 and ATIshikawa_CG10820 and ATIshikawa_1G12090 and ATIshikawa_1G17260 and ATIshikawa_1G37180 and ATIshikawa_1G38110 and ATIshikawa_1G51060 and ATIshikawa_2G20310 and ATIshikawa_2G45920 and ATIshikawa_3G25250 and ATIshikawa_4G20040 and ATIshikawa_5G62350 and AtCg00510 and AtCg00630 and AtCg01060) or (ATIshikawa_CG10660 and ATIshikawa_CG10950 and ATIshikawa_1G12090 and ATIshikawa_1G17260 and ATIshikawa_1G37180 and ATIshikawa_1G38110 and ATIshikawa_1G51060 and ATIshikawa_2G20310 and ATIshikawa_2G45920 and ATIshikawa_3G25250 and ATIshikawa_4G20040 and ATIshikawa_5G62350 and AtCg00510 and AtCg00630 and AtCg01060) or (ATIshikawa_CG10530 and ATIshikawa_CG11060 and ATIshikawa_1G12090 and ATIshikawa_1G17260 and ATIshikawa_1G37180 and ATIshikawa_1G38110 and ATIshikawa_1G51060 and ATIshikawa_2G20310 and ATIshikawa_2G45920 and ATIshikawa_3G25250 and ATIshikawa_4G20040 and ATIshikawa_5G62350 and AtCg00510 and AtCg00630 and AtCg01060) or (ATIshikawa_CG10460 and ATIshikawa_CG11060 and ATIshikawa_1G12090 and ATIshikawa_1G17260 and ATIshikawa_1G37180 and ATIshikawa_1G38110 and ATIshikawa_1G51060 and ATIshikawa_2G20310 and ATIshikawa_2G45920 and ATIshikawa_3G25250 and ATIshikawa_4G20040 and ATIshikawa_5G62350 and AtCg00510 and AtCg00630 and AtCg01060) or (ATIshikawa_CG10670 and ATIshikawa_CG10810 and ATIshikawa_1G12090 and ATIshikawa_1G17260 and ATIshikawa_1G37180 and ATIshikawa_1G38110 and ATIshikawa_1G51060 and ATIshikawa_2G20310 and ATIshikawa_2G45920 and ATIshikawa_3G25250 and ATIshikawa_4G20040 and ATIshikawa_5G62350 and AtCg00510 and AtCg00630 and AtCg01060) or (ATIshikawa_CG10660 and ATIshikawa_CG10820 and ATIshikawa_1G12090 and ATIshikawa_1G17260 and ATIshikawa_1G37180 and ATIshikawa_1G38110 and ATIshikawa_1G51060 and ATIshikawa_2G20310 and ATIshikawa_2G45920 and ATIshikawa_3G25250 and ATIshikawa_4G20040 and ATIshikawa_5G62350 and AtCg00510 and AtCg00630 and AtCg01060) or (ATIshikawa_CG10530 and ATIshikawa_CG10950 and ATIshikawa_1G12090 and ATIshikawa_1G17260 and ATIshikawa_1G37180 and ATIshikawa_1G38110 and ATIshikawa_1G51060 and ATIshikawa_2G20310 and ATIshikawa_2G45920 and ATIshikawa_3G25250 and ATIshikawa_4G20040 and ATIshikawa_5G62350 and AtCg00510 and AtCg00630 and AtCg01060) or (ATIshikawa_CG10460 and ATIshikawa_CG10950 and ATIshikawa_1G12090 and ATIshikawa_1G17260 and ATIshikawa_1G37180 and ATIshikawa_1G38110 and ATIshikawa_1G51060 and ATIshikawa_2G20310 and ATIshikawa_2G45920 and ATIshikawa_3G25250 and ATIshikawa_4G20040 and ATIshikawa_5G62350 and AtCg00510 and AtCg00630 and AtCg01060) or (ATIshikawa_CG10320 and ATIshikawa_CG11060 and ATIshikawa_1G12090 and ATIshikawa_1G17260 and ATIshikawa_1G37180 and ATIshikawa_1G38110 and ATIshikawa_1G51060 and ATIshikawa_2G20310 and ATIshikawa_2G45920 and ATIshikawa_3G25250 and ATIshikawa_4G20040 and ATIshikawa_5G62350 and AtCg00510 and AtCg00630 and AtCg01060) or (ATIshikawa_CG10540 and ATIshikawa_CG10810 and ATIshikawa_1G12090 and ATIshikawa_1G17260 and ATIshikawa_1G37180 and ATIshikawa_1G38110 and ATIshikawa_1G51060 and ATIshikawa_2G20310 and ATIshikawa_2G45920 and ATIshikawa_3G25250 and ATIshikawa_4G20040 and ATIshikawa_5G62350 and AtCg00510 and AtCg00630 and AtCg01060) or (ATIshikawa_CG10530 and ATIshikawa_CG10820 and ATIshikawa_1G12090 and ATIshikawa_1G17260 and ATIshikawa_1G37180 and ATIshikawa_1G38110 and ATIshikawa_1G51060 and ATIshikawa_2G20310 and ATIshikawa_2G45920 and ATIshikawa_3G25250 and ATIshikawa_4G20040 and ATIshikawa_5G62350 and AtCg00510 and AtCg00630 and AtCg01060) or (ATIshikawa_CG10660 and ATIshikawa_CG10670 and ATIshikawa_1G12090 and ATIshikawa_1G17260 and ATIshikawa_1G37180 and ATIshikawa_1G38110 and ATIshikawa_1G51060 and ATIshikawa_2G20310 and ATIshikawa_2G45920 and ATIshikawa_3G25250 and ATIshikawa_4G20040 and ATIshikawa_5G62350 and AtCg00510 and AtCg00630 and AtCg01060) or (ATIshikawa_CG10470 and ATIshikawa_CG10810 and ATIshikawa_1G12090 and ATIshikawa_1G17260 and ATIshikawa_1G37180 and ATIshikawa_1G38110 and ATIshikawa_1G51060 and ATIshikawa_2G20310 and ATIshikawa_2G45920 and ATIshikawa_3G25250 and ATIshikawa_4G20040 and ATIshikawa_5G62350 and AtCg00510 and AtCg00630 and AtCg01060) or (ATIshikawa_CG10460 and ATIshikawa_CG10820 and ATIshikawa_1G12090 and ATIshikawa_1G17260 and ATIshikawa_1G37180 and ATIshikawa_1G38110 and ATIshikawa_1G51060 and ATIshikawa_2G20310 and ATIshikawa_2G45920 and ATIshikawa_3G25250 and ATIshikawa_4G20040 and ATIshikawa_5G62350 and AtCg00510 and AtCg00630 and AtCg01060) or (ATIshikawa_CG10320 and ATIshikawa_CG10950 and ATIshikawa_1G12090 and ATIshikawa_1G17260 and ATIshikawa_1G37180 and ATIshikawa_1G38110 and ATIshikawa_1G51060 and ATIshikawa_2G20310 and ATIshikawa_2G45920 and ATIshikawa_3G25250 and ATIshikawa_4G20040 and ATIshikawa_5G62350 and AtCg00510 and AtCg00630 and AtCg01060) or (ATIshikawa_CG10540 and ATIshikawa_CG10660 and ATIshikawa_1G12090 and ATIshikawa_1G17260 and ATIshikawa_1G37180 and ATIshikawa_1G38110 and ATIshikawa_1G51060 and ATIshikawa_2G20310 and ATIshikawa_2G45920 and ATIshikawa_3G25250 and ATIshikawa_4G20040 and ATIshikawa_5G62350 and AtCg00510 and AtCg00630 and AtCg01060) or (ATIshikawa_CG10530 and ATIshikawa_CG10670 and ATIshikawa_1G12090 and ATIshikawa_1G17260 and ATIshikawa_1G37180 and ATIshikawa_1G38110 and ATIshikawa_1G51060 and ATIshikawa_2G20310 and ATIshikawa_2G45920 and ATIshikawa_3G25250 and ATIshikawa_4G20040 and ATIshikawa_5G62350 and AtCg00510 and AtCg00630 and AtCg01060) or (ATIshikawa_CG10320 and ATIshikawa_CG10820 and ATIshikawa_1G12090 and ATIshikawa_1G17260 and ATIshikawa_1G37180 and ATIshikawa_1G38110 and ATIshikawa_1G51060 and ATIshikawa_2G20310 and ATIshikawa_2G45920 and ATIshikawa_3G25250 and ATIshikawa_4G20040 and ATIshikawa_5G62350 and AtCg00510 and AtCg00630 and AtCg01060) or (ATIshikawa_CG10470 and ATIshikawa_CG10660 and ATIshikawa_1G12090 and ATIshikawa_1G17260 and ATIshikawa_1G37180 and ATIshikawa_1G38110 and ATIshikawa_1G51060 and ATIshikawa_2G20310 and ATIshikawa_2G45920 and ATIshikawa_3G25250 and ATIshikawa_4G20040 and ATIshikawa_5G62350 and AtCg00510 and AtCg00630 and AtCg01060) or (ATIshikawa_CG10460 and ATIshikawa_CG10670 and ATIshikawa_1G12090 and ATIshikawa_1G17260 and ATIshikawa_1G37180 and ATIshikawa_1G38110 and ATIshikawa_1G51060 and ATIshikawa_2G20310 and ATIshikawa_2G45920 and ATIshikawa_3G25250 and ATIshikawa_4G20040 and ATIshikawa_5G62350 and AtCg00510 and AtCg00630 and AtCg01060) or (ATIshikawa_CG10320 and ATIshikawa_CG10810 and ATIshikawa_1G12090 and ATIshikawa_1G17260 and ATIshikawa_1G37180 and ATIshikawa_1G38110 and ATIshikawa_1G51060 and ATIshikawa_2G20310 and ATIshikawa_2G45920 and ATIshikawa_3G25250 and ATIshikawa_4G20040 and ATIshikawa_5G62350 and AtCg00510 and AtCg00630 and AtCg01060) or (ATIshikawa_CG10530 and ATIshikawa_CG10540 and ATIshikawa_1G12090 and ATIshikawa_1G17260 and ATIshikawa_1G37180 and ATIshikawa_1G38110 and ATIshikawa_1G51060 and ATIshikawa_2G20310 and ATIshikawa_2G45920 and ATIshikawa_3G25250 and ATIshikawa_4G20040 and ATIshikawa_5G62350 and AtCg00510 and AtCg00630 and AtCg01060) or (ATIshikawa_CG10470 and ATIshikawa_CG10530 and ATIshikawa_1G12090 and ATIshikawa_1G17260 and ATIshikawa_1G37180 and ATIshikawa_1G38110 and ATIshikawa_1G51060 and ATIshikawa_2G20310 and ATIshikawa_2G45920 and ATIshikawa_3G25250 and ATIshikawa_4G20040 and ATIshikawa_5G62350 and AtCg00510 and AtCg00630 and AtCg01060) or (ATIshikawa_CG10460 and ATIshikawa_CG10540 and ATIshikawa_1G12090 and ATIshikawa_1G17260 and ATIshikawa_1G37180 and ATIshikawa_1G38110 and ATIshikawa_1G51060 and ATIshikawa_2G20310 and ATIshikawa_2G45920 and ATIshikawa_3G25250 and ATIshikawa_4G20040 and ATIshikawa_5G62350 and AtCg00510 and AtCg00630 and AtCg01060) or (ATIshikawa_CG10320 and ATIshikawa_CG10670 and ATIshikawa_1G12090 and ATIshikawa_1G17260 and ATIshikawa_1G37180 and ATIshikawa_1G38110 and ATIshikawa_1G51060 and ATIshikawa_2G20310 and ATIshikawa_2G45920 and ATIshikawa_3G25250 and ATIshikawa_4G20040 and ATIshikawa_5G62350 and AtCg00510 and AtCg00630 and AtCg01060) or (ATIshikawa_CG10320 and ATIshikawa_CG10660 and ATIshikawa_1G12090 and ATIshikawa_1G17260 and ATIshikawa_1G37180 and ATIshikawa_1G38110 and ATIshikawa_1G51060 and ATIshikawa_2G20310 and ATIshikawa_2G45920 and ATIshikawa_3G25250 and ATIshikawa_4G20040 and ATIshikawa_5G62350 and AtCg00510 and AtCg00630 and AtCg01060) or (ATIshikawa_CG10460 and ATIshikawa_CG10470 and ATIshikawa_1G12090 and ATIshikawa_1G17260 and ATIshikawa_1G37180 and ATIshikawa_1G38110 and ATIshikawa_1G51060 and ATIshikawa_2G20310 and ATIshikawa_2G45920 and ATIshikawa_3G25250 and ATIshikawa_4G20040 and ATIshikawa_5G62350 and AtCg00510 and AtCg00630 and AtCg01060) or (ATIshikawa_CG10320 and ATIshikawa_CG10540 and ATIshikawa_1G12090 and ATIshikawa_1G17260 and ATIshikawa_1G37180 and ATIshikawa_1G38110 and ATIshikawa_1G51060 and ATIshikawa_2G20310 and ATIshikawa_2G45920 and ATIshikawa_3G25250 and ATIshikawa_4G20040 and ATIshikawa_5G62350 and AtCg00510 and AtCg00630 and AtCg01060) or (ATIshikawa_CG10320 and ATIshikawa_CG10530 and ATIshikawa_1G12090 and ATIshikawa_1G17260 and ATIshikawa_1G37180 and ATIshikawa_1G38110 and ATIshikawa_1G51060 and ATIshikawa_2G20310 and ATIshikawa_2G45920 and ATIshikawa_3G25250 and ATIshikawa_4G20040 and ATIshikawa_5G62350 and AtCg00510 and AtCg00630 and AtCg01060) or (ATIshikawa_CG10320 and ATIshikawa_CG10470 and ATIshikawa_1G12090 and ATIshikawa_1G17260 and ATIshikawa_1G37180 and ATIshikawa_1G38110 and ATIshikawa_1G51060 and ATIshikawa_2G20310 and ATIshikawa_2G45920 and ATIshikawa_3G25250 and ATIshikawa_4G20040 and ATIshikawa_5G62350 and AtCg00510 and AtCg00630 and AtCg01060) or (ATIshikawa_CG10320 and ATIshikawa_CG10460 and ATIshikawa_1G12090 and ATIshikawa_1G17260 and ATIshikawa_1G37180 and ATIshikawa_1G38110 and ATIshikawa_1G51060 and ATIshikawa_2G20310 and ATIshikawa_2G45920 and ATIshikawa_3G25250 and ATIshikawa_4G20040 and ATIshikawa_5G62350 and AtCg00510 and AtCg00630 and AtCg01060) or (ATIshikawa_CG10810 and ATIshikawa_CG11060 and ATIshikawa_1G12090 and ATIshikawa_1G17260 and ATIshikawa_1G37180 and ATIshikawa_1G38110 and ATIshikawa_1G47890 and ATIshikawa_1G51060 and ATIshikawa_2G20310 and ATIshikawa_2G45920 and ATIshikawa_4G20040 and ATIshikawa_5G62350 and AtCg00510 and AtCg00630 and AtCg01060) or (ATIshikawa_CG10810 and ATIshikawa_CG10950 and ATIshikawa_1G12090 and ATIshikawa_1G17260 and ATIshikawa_1G37180 and ATIshikawa_1G38110 and ATIshikawa_1G47890 and ATIshikawa_1G51060 and ATIshikawa_2G20310 and ATIshikawa_2G45920 and ATIshikawa_4G20040 and ATIshikawa_5G62350 and AtCg00510 and AtCg00630 and AtCg01060) or (ATIshikawa_CG10660 and ATIshikawa_CG11060 and ATIshikawa_1G12090 and ATIshikawa_1G17260 and ATIshikawa_1G37180 and ATIshikawa_1G38110 and ATIshikawa_1G47890 and ATIshikawa_1G51060 and ATIshikawa_2G20310 and ATIshikawa_2G45920 and ATIshikawa_4G20040 and ATIshikawa_5G62350 and AtCg00510 and AtCg00630 and AtCg01060) or (ATIshikawa_CG10810 and ATIshikawa_CG10820 and ATIshikawa_1G12090 and ATIshikawa_1G17260 and ATIshikawa_1G37180 and ATIshikawa_1G38110 and ATIshikawa_1G47890 and ATIshikawa_1G51060 and ATIshikawa_2G20310 and ATIshikawa_2G45920 and ATIshikawa_4G20040 and ATIshikawa_5G62350 and AtCg00510 and AtCg00630 and AtCg01060) or (ATIshikawa_CG10660 and ATIshikawa_CG10950 and ATIshikawa_1G12090 and ATIshikawa_1G17260 and ATIshikawa_1G37180 and ATIshikawa_1G38110 and ATIshikawa_1G47890 and ATIshikawa_1G51060 and ATIshikawa_2G20310 and ATIshikawa_2G45920 and ATIshikawa_4G20040 and ATIshikawa_5G62350 and AtCg00510 and AtCg00630 and AtCg01060) or (ATIshikawa_CG10530 and ATIshikawa_CG11060 and ATIshikawa_1G12090 and ATIshikawa_1G17260 and ATIshikawa_1G37180 and ATIshikawa_1G38110 and ATIshikawa_1G47890 and ATIshikawa_1G51060 and ATIshikawa_2G20310 and ATIshikawa_2G45920 and ATIshikawa_4G20040 and ATIshikawa_5G62350 and AtCg00510 and AtCg00630 and AtCg01060) or (ATIshikawa_CG10460 and ATIshikawa_CG11060 and ATIshikawa_1G12090 and ATIshikawa_1G17260 and ATIshikawa_1G37180 and ATIshikawa_1G38110 and ATIshikawa_1G47890 and ATIshikawa_1G51060 and ATIshikawa_2G20310 and ATIshikawa_2G45920 and ATIshikawa_4G20040 and ATIshikawa_5G62350 and AtCg00510 and AtCg00630 and AtCg01060) or (ATIshikawa_CG10670 and ATIshikawa_CG10810 and ATIshikawa_1G12090 and ATIshikawa_1G17260 and ATIshikawa_1G37180 and ATIshikawa_1G38110 and ATIshikawa_1G47890 and ATIshikawa_1G51060 and ATIshikawa_2G20310 and ATIshikawa_2G45920 and ATIshikawa_4G20040 and ATIshikawa_5G62350 and AtCg00510 and AtCg00630 and AtCg01060) or (ATIshikawa_CG10660 and ATIshikawa_CG10820 and ATIshikawa_1G12090 and ATIshikawa_1G17260 and ATIshikawa_1G37180 and ATIshikawa_1G38110 and ATIshikawa_1G47890 and ATIshikawa_1G51060 and ATIshikawa_2G20310 and ATIshikawa_2G45920 and ATIshikawa_4G20040 and ATIshikawa_5G62350 and AtCg00510 and AtCg00630 and AtCg01060) or (ATIshikawa_CG10530 and ATIshikawa_CG10950 and ATIshikawa_1G12090 and ATIshikawa_1G17260 and ATIshikawa_1G37180 and ATIshikawa_1G38110 and ATIshikawa_1G47890 and ATIshikawa_1G51060 and ATIshikawa_2G20310 and ATIshikawa_2G45920 and ATIshikawa_4G20040 and ATIshikawa_5G62350 and AtCg00510 and AtCg00630 and AtCg01060) or (ATIshikawa_CG10460 and ATIshikawa_CG10950 and ATIshikawa_1G12090 and ATIshikawa_1G17260 and ATIshikawa_1G37180 and ATIshikawa_1G38110 and ATIshikawa_1G47890 and ATIshikawa_1G51060 and ATIshikawa_2G20310 and ATIshikawa_2G45920 and ATIshikawa_4G20040 and ATIshikawa_5G62350 and AtCg00510 and AtCg00630 and AtCg01060) or (ATIshikawa_CG10320 and ATIshikawa_CG11060 and ATIshikawa_1G12090 and ATIshikawa_1G17260 and ATIshikawa_1G37180 and ATIshikawa_1G38110 and ATIshikawa_1G47890 and ATIshikawa_1G51060 and ATIshikawa_2G20310 and ATIshikawa_2G45920 and ATIshikawa_4G20040 and ATIshikawa_5G62350 and AtCg00510 and AtCg00630 and AtCg01060) or (ATIshikawa_CG10540 and ATIshikawa_CG10810 and ATIshikawa_1G12090 and ATIshikawa_1G17260 and ATIshikawa_1G37180 and ATIshikawa_1G38110 and ATIshikawa_1G47890 and ATIshikawa_1G51060 and ATIshikawa_2G20310 and ATIshikawa_2G45920 and ATIshikawa_4G20040 and ATIshikawa_5G62350 and AtCg00510 and AtCg00630 and AtCg01060) or (ATIshikawa_CG10530 and ATIshikawa_CG10820 and ATIshikawa_1G12090 and ATIshikawa_1G17260 and ATIshikawa_1G37180 and ATIshikawa_1G38110 and ATIshikawa_1G47890 and ATIshikawa_1G51060 and ATIshikawa_2G20310 and ATIshikawa_2G45920 and ATIshikawa_4G20040 and ATIshikawa_5G62350 and AtCg00510 and AtCg00630 and AtCg01060) or (ATIshikawa_CG10660 and ATIshikawa_CG10670 and ATIshikawa_1G12090 and ATIshikawa_1G17260 and ATIshikawa_1G37180 and ATIshikawa_1G38110 and ATIshikawa_1G47890 and ATIshikawa_1G51060 and ATIshikawa_2G20310 and ATIshikawa_2G45920 and ATIshikawa_4G20040 and ATIshikawa_5G62350 and AtCg00510 and AtCg00630 and AtCg01060) or (ATIshikawa_CG10470 and ATIshikawa_CG10810 and ATIshikawa_1G12090 and ATIshikawa_1G17260 and ATIshikawa_1G37180 and ATIshikawa_1G38110 and ATIshikawa_1G47890 and ATIshikawa_1G51060 and ATIshikawa_2G20310 and ATIshikawa_2G45920 and ATIshikawa_4G20040 and ATIshikawa_5G62350 and AtCg00510 and AtCg00630 and AtCg01060) or (ATIshikawa_CG10460 and ATIshikawa_CG10820 and ATIshikawa_1G12090 and ATIshikawa_1G17260 and ATIshikawa_1G37180 and ATIshikawa_1G38110 and ATIshikawa_1G47890 and ATIshikawa_1G51060 and ATIshikawa_2G20310 and ATIshikawa_2G45920 and ATIshikawa_4G20040 and ATIshikawa_5G62350 and AtCg00510 and AtCg00630 and AtCg01060) or (ATIshikawa_CG10320 and ATIshikawa_CG10950 and ATIshikawa_1G12090 and ATIshikawa_1G17260 and ATIshikawa_1G37180 and ATIshikawa_1G38110 and ATIshikawa_1G47890 and ATIshikawa_1G51060 and ATIshikawa_2G20310 and ATIshikawa_2G45920 and ATIshikawa_4G20040 and ATIshikawa_5G62350 and AtCg00510 and AtCg00630 and AtCg01060) or (ATIshikawa_CG10540 and ATIshikawa_CG10660 and ATIshikawa_1G12090 and ATIshikawa_1G17260 and ATIshikawa_1G37180 and ATIshikawa_1G38110 and ATIshikawa_1G47890 and ATIshikawa_1G51060 and ATIshikawa_2G20310 and ATIshikawa_2G45920 and ATIshikawa_4G20040 and ATIshikawa_5G62350 and AtCg00510 and AtCg00630 and AtCg01060) or (ATIshikawa_CG10530 and ATIshikawa_CG10670 and ATIshikawa_1G12090 and ATIshikawa_1G17260 and ATIshikawa_1G37180 and ATIshikawa_1G38110 and ATIshikawa_1G47890 and ATIshikawa_1G51060 and ATIshikawa_2G20310 and ATIshikawa_2G45920 and ATIshikawa_4G20040 and ATIshikawa_5G62350 and AtCg00510 and AtCg00630 and AtCg01060) or (ATIshikawa_CG10320 and ATIshikawa_CG10820 and ATIshikawa_1G12090 and ATIshikawa_1G17260 and ATIshikawa_1G37180 and ATIshikawa_1G38110 and ATIshikawa_1G47890 and ATIshikawa_1G51060 and ATIshikawa_2G20310 and ATIshikawa_2G45920 and ATIshikawa_4G20040 and ATIshikawa_5G62350 and AtCg00510 and AtCg00630 and AtCg01060) or (ATIshikawa_CG10470 and ATIshikawa_CG10660 and ATIshikawa_1G12090 and ATIshikawa_1G17260 and ATIshikawa_1G37180 and ATIshikawa_1G38110 and ATIshikawa_1G47890 and ATIshikawa_1G51060 and ATIshikawa_2G20310 and ATIshikawa_2G45920 and ATIshikawa_4G20040 and ATIshikawa_5G62350 and AtCg00510 and AtCg00630 and AtCg01060) or (ATIshikawa_CG10460 and ATIshikawa_CG10670 and ATIshikawa_1G12090 and ATIshikawa_1G17260 and ATIshikawa_1G37180 and ATIshikawa_1G38110 and ATIshikawa_1G47890 and ATIshikawa_1G51060 and ATIshikawa_2G20310 and ATIshikawa_2G45920 and ATIshikawa_4G20040 and ATIshikawa_5G62350 and AtCg00510 and AtCg00630 and AtCg01060) or (ATIshikawa_CG10320 and ATIshikawa_CG10810 and ATIshikawa_1G12090 and ATIshikawa_1G17260 and ATIshikawa_1G37180 and ATIshikawa_1G38110 and ATIshikawa_1G47890 and ATIshikawa_1G51060 and ATIshikawa_2G20310 and ATIshikawa_2G45920 and ATIshikawa_4G20040 and ATIshikawa_5G62350 and AtCg00510 and AtCg00630 and AtCg01060) or (ATIshikawa_CG10530 and ATIshikawa_CG10540 and ATIshikawa_1G12090 and ATIshikawa_1G17260 and ATIshikawa_1G37180 and ATIshikawa_1G38110 and ATIshikawa_1G47890 and ATIshikawa_1G51060 and ATIshikawa_2G20310 and ATIshikawa_2G45920 and ATIshikawa_4G20040 and ATIshikawa_5G62350 and AtCg00510 and AtCg00630 and AtCg01060) or (ATIshikawa_CG10470 and ATIshikawa_CG10530 and ATIshikawa_1G12090 and ATIshikawa_1G17260 and ATIshikawa_1G37180 and ATIshikawa_1G38110 and ATIshikawa_1G47890 and ATIshikawa_1G51060 and ATIshikawa_2G20310 and ATIshikawa_2G45920 and ATIshikawa_4G20040 and ATIshikawa_5G62350 and AtCg00510 and AtCg00630 and AtCg01060) or (ATIshikawa_CG10460 and ATIshikawa_CG10540 and ATIshikawa_1G12090 and ATIshikawa_1G17260 and ATIshikawa_1G37180 and ATIshikawa_1G38110 and ATIshikawa_1G47890 and ATIshikawa_1G51060 and ATIshikawa_2G20310 and ATIshikawa_2G45920 and ATIshikawa_4G20040 and ATIshikawa_5G62350 and AtCg00510 and AtCg00630 and AtCg01060) or (ATIshikawa_CG10320 and ATIshikawa_CG10670 and ATIshikawa_1G12090 and ATIshikawa_1G17260 and ATIshikawa_1G37180 and ATIshikawa_1G38110 and ATIshikawa_1G47890 and ATIshikawa_1G51060 and ATIshikawa_2G20310 and ATIshikawa_2G45920 and ATIshikawa_4G20040 and ATIshikawa_5G62350 and AtCg00510 and AtCg00630 and AtCg01060) or (ATIshikawa_CG10320 and ATIshikawa_CG10660 and ATIshikawa_1G12090 and ATIshikawa_1G17260 and ATIshikawa_1G37180 and ATIshikawa_1G38110 and ATIshikawa_1G47890 and ATIshikawa_1G51060 and ATIshikawa_2G20310 and ATIshikawa_2G45920 and ATIshikawa_4G20040 and ATIshikawa_5G62350 and AtCg00510 and AtCg00630 and AtCg01060) or (ATIshikawa_CG10460 and ATIshikawa_CG10470 and ATIshikawa_1G12090 and ATIshikawa_1G17260 and ATIshikawa_1G37180 and ATIshikawa_1G38110 and ATIshikawa_1G47890 and ATIshikawa_1G51060 and ATIshikawa_2G20310 and ATIshikawa_2G45920 and ATIshikawa_4G20040 and ATIshikawa_5G62350 and AtCg00510 and AtCg00630 and AtCg01060) or (ATIshikawa_CG10320 and ATIshikawa_CG10540 and ATIshikawa_1G12090 and ATIshikawa_1G17260 and ATIshikawa_1G37180 and ATIshikawa_1G38110 and ATIshikawa_1G47890 and ATIshikawa_1G51060 and ATIshikawa_2G20310 and ATIshikawa_2G45920 and ATIshikawa_4G20040 and ATIshikawa_5G62350 and AtCg00510 and AtCg00630 and AtCg01060) or (ATIshikawa_CG10320 and ATIshikawa_CG10530 and ATIshikawa_1G12090 and ATIshikawa_1G17260 and ATIshikawa_1G37180 and ATIshikawa_1G38110 and ATIshikawa_1G47890 and ATIshikawa_1G51060 and ATIshikawa_2G20310 and ATIshikawa_2G45920 and ATIshikawa_4G20040 and ATIshikawa_5G62350 and AtCg00510 and AtCg00630 and AtCg01060) or (ATIshikawa_CG10320 and ATIshikawa_CG10470 and ATIshikawa_1G12090 and ATIshikawa_1G17260 and ATIshikawa_1G37180 and ATIshikawa_1G38110 and ATIshikawa_1G47890 and ATIshikawa_1G51060 and ATIshikawa_2G20310 and ATIshikawa_2G45920 and ATIshikawa_4G20040 and ATIshikawa_5G62350 and AtCg00510 and AtCg00630 and AtCg01060) or (ATIshikawa_CG10320 and ATIshikawa_CG10460 and ATIshikawa_1G12090 and ATIshikawa_1G17260 and ATIshikawa_1G37180 and ATIshikawa_1G38110 and ATIshikawa_1G47890 and ATIshikawa_1G51060 and ATIshikawa_2G20310 and ATIshikawa_2G45920 and ATIshikawa_4G20040 and ATIshikawa_5G62350 and AtCg00510 and AtCg00630 and AtCg01060) or (ATIshikawa_CG10320 and ATIshikawa_1G17260 and ATIshikawa_1G37180 and ATIshikawa_1G38110 and ATIshikawa_1G51060 and ATIshikawa_2G45920 and ATIshikawa_3G25250 and ATIshikawa_4G13100 and ATIshikawa_4G20040 and ATIshikawa_4G36410 and ATIshikawa_5G62350 and AtCg00510 and AtCg00630 and AtCg01060) or (ATIshikawa_CG10320 and ATIshikawa_1G17260 and ATIshikawa_1G37180 and ATIshikawa_1G38110 and ATIshikawa_1G47890 and ATIshikawa_1G51060 and ATIshikawa_2G45920 and ATIshikawa_4G13100 and ATIshikawa_4G20040 and ATIshikawa_4G36410 and ATIshikawa_5G62350 and AtCg00510 and AtCg00630 and AtCg01060) or (ATIshikawa_CG10320 and ATIshikawa_1G17260 and ATIshikawa_1G37180 and ATIshikawa_1G38110 and ATIshikawa_1G51060 and ATIshikawa_2G20310 and ATIshikawa_2G45920 and ATIshikawa_3G25250 and ATIshikawa_4G13100 and ATIshikawa_4G20040 and ATIshikawa_5G62350 and AtCg00510 and AtCg00630 and AtCg01060) or (ATIshikawa_CG10320 and ATIshikawa_1G12090 and ATIshikawa_1G17260 and ATIshikawa_1G37180 and ATIshikawa_1G38110 and ATIshikawa_1G51060 and ATIshikawa_2G45920 and ATIshikawa_3G25250 and ATIshikawa_4G20040 and ATIshikawa_4G36410 and ATIshikawa_5G62350 and AtCg00510 and AtCg00630 and AtCg01060) or (ATIshikawa_CG10320 and ATIshikawa_1G17260 and ATIshikawa_1G37180 and ATIshikawa_1G38110 and ATIshikawa_1G47890 and ATIshikawa_1G51060 and ATIshikawa_2G20310 and ATIshikawa_2G45920 and ATIshikawa_4G13100 and ATIshikawa_4G20040 and ATIshikawa_5G62350 and AtCg00510 and AtCg00630 and AtCg01060) or (ATIshikawa_CG10320 and ATIshikawa_1G12090 and ATIshikawa_1G17260 and ATIshikawa_1G37180 and ATIshikawa_1G38110 and ATIshikawa_1G47890 and ATIshikawa_1G51060 and ATIshikawa_2G45920 and ATIshikawa_4G20040 and ATIshikawa_4G36410 and ATIshikawa_5G62350 and AtCg00510 and AtCg00630 and AtCg01060) or (ATIshikawa_CG10320 and ATIshikawa_1G12090 and ATIshikawa_1G17260 and ATIshikawa_1G37180 and ATIshikawa_1G38110 and ATIshikawa_1G51060 and ATIshikawa_2G20310 and ATIshikawa_2G45920 and ATIshikawa_3G25250 and ATIshikawa_4G20040 and ATIshikawa_5G62350 and AtCg00510 and AtCg00630 and AtCg01060) or (ATIshikawa_CG10320 and ATIshikawa_1G12090 and ATIshikawa_1G17260 and ATIshikawa_1G37180 and ATIshikawa_1G38110 and ATIshikawa_1G47890 and ATIshikawa_1G51060 and ATIshikawa_2G20310 and ATIshikawa_2G45920 and ATIshikawa_4G20040 and ATIshikawa_5G62350 and AtCg00510 and AtCg00630 and AtCg01060) or (ATIshikawa_CG10810 and ATIshikawa_CG11060 and ATIshikawa_1G17260 and ATIshikawa_1G37180 and ATIshikawa_1G38110 and ATIshikawa_1G51060 and ATIshikawa_2G45920 and ATIshikawa_3G25250 and ATIshikawa_4G13100 and ATIshikawa_4G20040 and ATIshikawa_4G36410 and ATIshikawa_5G62350 and AtCg00510 and AtCg00630 and AtCg01060). KEGG R09542; MetaNetX MNXR112961.
- 2 Monodehydroascorbate ⇌ Ascorbate + Dehydroascorbate in the chloroplast. rxn02280 (EC 1.11.1.11), encoded by ATIshikawa_1G69520 or ATIshikawa_4G16180. KEGG R03186; MetaNetX MNXR191896.
- Hydrogen peroxide + 2 Ascorbate → 2 H2O, water + 2 Monodehydroascorbate in the chloroplast. L-ascorbate peroxidase (EC 1.11.1.11), encoded by ATIshikawa_1G69520 or ATIshikawa_4G16180. Rhea 30263, 30264; KEGG R09540; MetaNetX MNXR191867.